Lysine metabolism in Escherichia coli 2534 86
Subsystem of AGORA2 Escherichia coli 2534 86, a genome-scale metabolic model of Escherichia coli 2534 86, version 2.01. It holds 21 reactions and 22 genes.

1. Lysine biosynthesis AAA pathway 2/AcetylCoA to Lysine
   N2-Acetyl-L-aminoadipyl-delta-phosphate + NADPH -> N2-Acetyl-L-aminoadipate semialdehyde + NADP+ + phosphate  (cytosol)
   Genes: EC253486_RS04330 or WP_000799956.1 or WP_001289165.1

2. N2-(D-1-carboxylethyl)-L-lysine:NADP+ oxidoreductase (L-lysine-forming)
   H2O + Lysopine + NADP+ <-> H+ + L-lysine + NADPH + Pyruvate  (cytosol)
   Genes: EC253486_RS20660 or WP_001295331.1

3. Lysine 2,3-aminomutase (EC 5.4.3.2)
   L-lysine <-> (3S)-3,6-Diaminohexanoate  (cytosol)
   Genes: EC253486_RS00220

4. lysine decarboxylase, EC 4.1.1.18
   H+ + L-lysine -> 1,5-Diaminopentane + CO2  (cytosol)
   Genes: (WP_000978647.1 or WP_001344776.1) or EC253486_RS21800

5. Cadaverine aminotranferase
   1,5-Diaminopentane + 2-Oxoglutarate -> L-glutamate + H2O + H+ + Piperideine  (cytosol)

6. 5-aminopentanoate:2-oxoglutarate aminotransferase, EC 2.6.1.48
   5-Aminopentanoate + 2-Oxoglutarate <-> L-glutamate + 5-Oxopentanoate  (cytosol)

7. succinyldiaminopimelate transaminase, EC 2.6.1.17
   2-Oxoglutarate + N-Succinyl-LL-2,6-diaminoheptanedioate <-> L-glutamate + N-Succinyl-2-L-amino-6-oxoheptanedioate  (cytosol)
   Genes: 754079.3.4471_8.peg

8. glutarate-semialdehyde:NAD+ oxidoreductase, EC 1.2.1.20
   H2O + NAD+ + 5-Oxopentanoate <-> Glutarate + 2 H+ + NADH  (cytosol)

9. glutaryl-CoA synthetase, EC 6.2.1.6
   ATP + CoA + Glutarate -> ADP + glutaryl-CoA(5-) + phosphate  (cytosol)

10. Piperideine dehydrogenase, EC 1.5.1
   2 H2O + NAD+ + Piperideine -> 5-Aminopentanoate + H+ + NADH  (cytosol)

11. Lysine racemase
   L-lysine <-> D-lysine  (cytosol)
   Genes: EC253486_RS09690 or EC253486_RS02200

12. D-2,6-Diaminohexanoic acid 5,6-aminomutase
   D-lysine <-> 2,5-Diaminohexanoate  (cytosol)
   Genes: WP_000045291.1

13. 4-hydroxy-tetrahydrodipicolinate synthase
   L-Aspartate 4-semialdehyde + Pyruvate <-> 4-hydroxy-tetrahydrodipicolinate + H2O + H+  (cytosol)
   Genes: 754079.3.3527.peg

14. 4-hydroxy-tetrahydrodipicolinate reductase
   4-hydroxy-tetrahydrodipicolinate + H+ + NADH <-> H2O + NAD+ + 2,3,4,5-Tetrahydrodipicolinate  (cytosol)
   Genes: 754079.3.386.peg

15. tetrahydrodipicolinate succinylase, EC 2.3.1.117
   H2O + Succinyl-CoA + 2,3,4,5-Tetrahydrodipicolinate -> CoA + N-Succinyl-2-L-amino-6-oxoheptanedioate  (cytosol)
   Genes: 754079.3.528.peg

16. N-acetyl-L,L-diaminopimelate deacetylase, EC 3.5.1.47
   H2O + N6-Acetyl-LL-2,6-diaminoheptanedioate <-> LL-2,6-Diaminoheptanedioate + Acetate  (cytosol)
   Genes: 754079.3.4994_17.peg

17. diaminopimelate epimerase, EC 5.1.1.7
   LL-2,6-Diaminoheptanedioate <-> meso-2,6-Diaminoheptanedioate  (cytosol)
   Genes: EC253486_RS02360 or WP_001160654.1

18. diaminopimelate decarboxylase, EC 4.1.1.20
   meso-2,6-Diaminoheptanedioate + H+ -> CO2 + L-lysine  (cytosol)
   Genes: 754079.3.3135_21.peg

19. HMR 6975, EC 2.1.1.43
   S-Adenosyl-L-methionine + Peptidyl-L-lysine -> Protein N6-Methyl-L-Lysine + S-Adenosyl-L-homocysteine  (cytosol)
   Genes: EC253486_RS10180

20. S-Adenosyl-L-Methionine:Cytochrome-C-L-Lysine N6-Methyltransferase, EC 2.1.1.43
   Protein N6-Methyl-L-Lysine + S-Adenosyl-L-methionine -> Protein N6,N6-dimethyl-L-lysine + S-Adenosyl-L-homocysteine  (cytosol)
   Genes: EC253486_RS10180

21. succinyl-diaminopimelate desuccinylase, EC 3.5.1.18
   H2O + N-Succinyl-LL-2,6-diaminoheptanedioate -> LL-2,6-Diaminoheptanedioate + Succinate  (cytosol)
   Genes: 754079.3.3518.peg